One subsystem of Path2Models BMID000000140513, a genome-scale metabolic model of Sus scrofa: 20 reactions and 32 genes.
The model assigns no subsystems; reactions are grouped by the KEGG pathway of their KEGG reaction, so a group may be only a fragment of its pathway. Arrows are two-way because the pipeline did not curate directions.

1. D-fructose-1,6-bisphosphate D-glyceraldehyde-3-phosphate-lyase (glycerone-phosphate-forming), EC 4.1.2.13
   D-fructofuranose 1,6-bisphosphate(4-) ⇌ D-glyceraldehyde 3-phosphate + glycerone phosphate  (intracellular)
   Genes: ALDOC

2. ATP:glycerone phosphotransferase, EC 2.7.1.29
   H(+) + ADP + glycerone phosphate ⇌ ATP + glycerone  (intracellular)
   Genes: TKFC

3. ATP:D-fructose-6-phosphate 1-phosphotransferase, EC 2.7.1.11
   H(+) + D-fructofuranose 1,6-bisphosphate(4-) + ADP ⇌ ATP + beta-D-fructofuranose 6-phosphate(2-)  (intracellular)
   Genes: PFKL or PFKM or FBP2 or FBP1

4. D-Fructose-1,6-bisphosphate 1-phosphohydrolase, EC 3.1.3.11
   H2O + D-fructofuranose 1,6-bisphosphate(4-) ⇌ beta-D-fructofuranose 6-phosphate(2-) + phosphate  (intracellular)
   Genes: FBP2 or FBP1 or PFKL or PFKM

5. Acetate:CoA ligase (AMP-forming), EC 6.2.1.1
   diphosphate(3-) + AMP + acetyl-CoA(4-) ⇌ CoA + acetate + ATP  (intracellular)
   Genes: ACSS2 or ACSS1

6. (S)-malate:NAD+ oxidoreductase, EC 1.1.1.299, 1.1.1.37, 1.1.1.38
   H(+) + NADH(2-) + oxaloacetate ⇌ NAD(+) + (S)-malate  (intracellular)
   Genes: MDH1 or MDH2

7. 3-Phospho-D-glycerate:NAD+ 2-oxidoreductase, EC 1.1.1.95
   H(+) + NADH(2-) + 3-phospho-hydroxypyruvate ⇌ 3-phospho-D-glycerate + NAD(+)  (intracellular)
   Genes: PHGDH

8. 2-Phospho-D-glycerate 2,3-phosphomutase, EC 5.4.2.1, 5.4.2.4
   3-phospho-D-glycerate ⇌ 2-phospho-D-glycerate  (intracellular)
   Genes: PGAM1 or PGAM2

9. 2-phospho-D-glycerate hydro-lyase (phosphoenolpyruvate-forming), EC 4.2.1.11
   H2O + phosphoenolpyruvate ⇌ 2-phospho-D-glycerate  (intracellular)
   Genes: ENO2 or ENO3

10. D-Glycerate:NAD+ 2-oxidoreductase, EC 1.1.1.26, 1.1.1.29, 1.1.1.79, 1.1.1.81
   H(+) + NADH(2-) + 3-hydroxypyruvate ⇌ D-glycerate + NAD(+)  (intracellular)
   Genes: GRHPR

11. methanol:NAD+ oxidoreductase, EC 1.1.1.244
   H(+) + NADH(2-) + formaldehyde ⇌ methanol + NAD(+)  (intracellular)
   Genes: CAT or PRDX6

12. Methanol:oxygen oxidereductase, EC 1.1.3.13
   hydrogen peroxide + formaldehyde ⇌ methanol + dioxygen  (intracellular)
   Genes: CAT or PRDX6

13. methanol:ferricytochrome-c oxidoreductase, EC 1.1.2.7
   2 H(+) + 2 ferrocytochrome c + formaldehyde ⇌ methanol + 2 ferricytochrome c  (intracellular)
   Genes: CAT or PRDX6

14. 3-Phosphoserine:2-oxoglutarate aminotransferase, EC 2.6.1.52
   2-oxoglutarate + O-phospho-L-serine ⇌ 3-phospho-hydroxypyruvate + L-glutamate  (intracellular)
   Genes: PSAT1

15. O-phospho-L-serine phosphohydrolase, EC 3.1.3.2, 3.1.3.26, 3.1.3.3, 3.1.3.8
   H2O + O-phospho-L-serine ⇌ L-serine + phosphate  (intracellular)
   Genes: PSPH

16. L-Serine:glyoxylate aminotransferase, EC 2.6.1.45
   L-serine + glyoxylate ⇌ glycine + 3-hydroxypyruvate  (intracellular)
   Genes: AGXT

17. 5,10-Methylenetetrahydrofolate:glycine hydroxymethyltransferase, EC 2.1.2.1
   (6R)-5,10-methylenetetrahydrofolate + H2O + glycine ⇌ L-serine + (6S)-5,6,7,8-tetrahydrofolate  (intracellular)
   Genes: SHMT2 or SHMT2 or AMT

18. phosphate:oxaloacetate carboxy-lyase (adding phosphate;phosphoenolpyruvate-forming), EC 4.1.1.31
   H(+) + oxaloacetate + phosphate ⇌ CO(2) + H2O + phosphoenolpyruvate  (intracellular)
   Genes: PCK1 or PCK2

19. pyruvate:ferredoxin 2-oxidoreductase (CoA-acetylating), EC 1.2.7.-, 1.2.7.1
   H(+) + CO(2) + reduced ferredoxin + acetyl-CoA(4-) ⇌ CoA + oxidized ferredoxin + pyruvate  (intracellular)
   Genes: PDHA1 or PDHB or PDHX or DLAT or DLD

20. ATP:pyruvate,water phosphotransferase, EC 2.7.9.2
   H2O + pyruvate + ATP ⇌ 2 H(+) + AMP + phosphoenolpyruvate + phosphate  (intracellular)
   Genes: PKM or PKLR

Genes: ALDOC, ENO2, ENO3, PGAM1, PGAM2, PFKL, PFKM, FBP2, FBP1, ACSS2, ACSS1, MDH1, MDH2, AGXT, PHGDH, PSAT1, PSPH, SHMT2, AMT, GRHPR, TKFC, CAT, PRDX6, PDHA1, PDHB, PDHX, DLAT, DLD, PCK1, PCK2, PKM, PKLR

Subsystem: Methane metabolism